One subsystem of Path2Models BMID000000141054, a genome-scale metabolic model of Sulfolobus islandicus (strain M.16.27): 2 reactions and 4 genes.
The model assigns no subsystems; reactions are grouped by the KEGG pathway of their KEGG reaction, so a group may be only a fragment of its pathway. Arrows are two-way because the pipeline did not curate directions.

1. Pyridoxal 5-phosphate synthase, EC 4.3.3.6
   H(+) + pyridoxal 5'-phosphate + 3 H2O + L-glutamate + phosphate <-> D-ribulose 5-phosphate(2-) + L-glutamine zwitterion + D-glyceraldehyde 3-phosphate  (intracellular)
   Genes: pdxT [M1627_1674] or pdxS [M1627_1675]

2. O-Phospho-4-hydroxy-L-threonine phospho-lyase (adding water), EC 4.2.3.1
   H2O + 4-(phosphonooxy)-L-threonine <-> 4-hydroxy-L-threonine + phosphate  (intracellular)
   Genes: thrC [M1627_1390] or M1627_RS08655 [M1627_1729]

Subsystem: Vitamin B6 metabolism